Cardiolipin Biosynthesis CL(i-14:0/i-13:0/i-14:0/i-18:0) (SMP0062125, PW063077)

Organism: Homo sapiens
Category: Disease

Summary
Cardiolipin (CL) is an important component of the inner mitochondrial membrane where it constitutes about 20% of the total lipid composition. It is essential for the optimal function of numerous enzymes that are involved in mitochondrial energy metabolism. (Wikipedia) Cardiolipin biosynthesis occurs mainly in the mitochondria, but there also exists an alternative synthesis route for CDP-diacylglycerol that takes place in the endoplasmic reticulum. This second route may supplement this pathway. All membrane-localized enzymes are coloured dark green in the image. First, dihydroxyacetone phosphate (or glycerone phosphate) from glycolysis is used by the cytosolic enzyme glycerol-3-phosphate dehydrogenase [NAD(+)] to synthesize sn-glycerol 3-phosphate. Second, the mitochondrial outer membrane enzyme glycerol-3-phosphate acyltransferase esterifies an acyl-group to the sn-1 position of sn-glycerol 3-phosphate to form 1-acyl-sn-glycerol 3-phosphate (lysophosphatidic acid or LPA). Third, the enzyme 1-acyl-sn-glycerol-3-phosphate acyltransferase converts LPA into phosphatidic acid (PA or 1,2-diacyl-sn-glycerol 3-phosphate) by esterifying an acyl-group to the sn-2 position of the glycerol backbone. PA is then transferred to the inner mitochondrial membrane to continue cardiolipin synthesis. Fourth, magnesium-dependent phosphatidate cytidylyltransferase catalyzes the conversion of PA into CDP-diacylglycerol. Fifth, CDP-diacylglycerol--glycerol-3-phosphate 3-phosphatidyltransferase synthesizes phosphatidylglycerophosphate (PGP). Sixth, phosphatidylglycerophosphatase and protein-tyrosine phosphatase dephosphorylates PGP to form phosphatidylglycerol (PG). Last, cardiolipin synthase catalyzes the synthesis of cardiolipin by transferring a phosphatidyl group from a second CDP-diacylglycerol to PG. It requires a divalent metal cation cofactor. Newly synthesized cardiolipins undergo remodeling, a process carried out by the enzyme tafazzin. A mutated tafazzin gene disrupts this post-synthetic remodeling and causes Barth syndrome (BTHS), an X-linked human disease (PMID: 16973164). BTHS patients seem to lack acyl specificity and consequently, many potential cardiolipin species can exist (PMID: 16226238).

Steps
1. NADH + Dihydroxyacetone phosphate + Hydrogen Ion => NAD + Glycerol 3-phosphate; catalyst: Glycerol-3-phosphate dehydrogenase [NAD(+)], cytoplasmic (GPD1)
2. Isotetradecanoyl-CoA + Glycerol 3-phosphate => Coenzyme A + LPA(i-14:0/0:0); catalyst: Glycerol-3-phosphate acyltransferase 1, mitochondrial (GPAM)
3. LPA(i-14:0/0:0) + Isotridecanoyl-CoA => PA(i-14:0/i-13:0) + Coenzyme A; catalyst: 1-acyl-sn-glycerol-3-phosphate acyltransferase epsilon (AGPAT5)
4. PA(i-14:0/i-13:0) + Cytidine triphosphate => CDP-DG(i-14:0/i-13:0) + Pyrophosphate; catalyst: Phosphatidate cytidylyltransferase 2 (CDS2); EC 2.7.7.41
5. CDP-DG(i-14:0/i-13:0) + Glycerol 3-phosphate => Cytidine monophosphate + PGP(i-14:0/i-13:0); catalyst: CDP-diacylglycerol--glycerol-3-phosphate 3-phosphatidyltransferase, mitochondrial (PGS1); EC 2.7.8.5
6. Water + PGP(i-14:0/i-13:0) => PG(i-14:0/i-13:0) + Phosphate; catalyst: Phosphatidylglycerophosphatase and protein-tyrosine phosphatase 1 (PTPMT1)
7. PG(i-14:0/i-13:0) + CDP-DG(i-14:0/i-18:0) => Cytidine monophosphate + CL(i-14:0/i-13:0/i-14:0/i-18:0); catalyst: Cardiolipin synthase (CRLS1)

Linked pathways
Glycolysis via Dihydroxyacetone phosphate

Proteins
Phosphatidate cytidylyltransferase 2 (CDS2, O95674); Cardiolipin synthase (CRLS1, Q9UJA2); CDP-diacylglycerol--glycerol-3-phosphate 3-phosphatidyltransferase, mitochondrial (PGS1, Q32NB8); Glycerol-3-phosphate acyltransferase 1, mitochondrial (GPAM, Q9HCL2); Glycerol-3-phosphate dehydrogenase [NAD(+)], cytoplasmic (GPD1, P21695); Phosphatidylglycerophosphatase and protein-tyrosine phosphatase 1 (PTPMT1, Q8WUK0); 1-acyl-sn-glycerol-3-phosphate acyltransferase epsilon (AGPAT5, Q9NUQ2)

Metabolites
CDP-DG(i-14:0/i-13:0); CDP-DG(i-14:0/i-18:0); CL(i-14:0/i-13:0/i-14:0/i-18:0); Coenzyme A; Cytidine monophosphate; Cytidine triphosphate; Dihydroxyacetone phosphate; Glycerol 3-phosphate; Hydrogen Ion; Isotetradecanoyl-CoA; Isotridecanoyl-CoA; LPA(i-14:0/0:0); NAD; NADH; PA(i-14:0/i-13:0); PG(i-14:0/i-13:0); PGP(i-14:0/i-13:0); Phosphate; Pyrophosphate; Water

References
PMID 16678169, PMID 21173190, PMID 22409430, PMID 18238778, PMID 16460752, PMID 24549054, PMID 7772607, PMID 14702039, PMID 17974005